putrescine degradation I in an organism or community that the file does not name
Subsystem of SRR22360817_bin.20 (ParkinsonLab/Chicken_microbiome), a genome-scale metabolic model of an organism or community that the file does not name. It holds 3 reactions and 1 gene.

- 2 H+ + NADH + beta-Alanine <=> H2O + NAD + 3-Aminopropanal in the cytosol. 3-aminopropanal:NAD+ oxidoreductase (EC 1.2.1.19, 1.5.1.35), encoded by k141_149502_4_1392.
- H2O + NAD + 4-Aminobutanal => 2 H+ + NADH + GABA in the cytosol. 4-aminobutanal:NAD+ 1-oxidoreductase (EC 1.2.1.19, 1.5.1.35), encoded by k141_149502_4_1392.
- 2 H2O + NAD + 1-Pyrroline => 2 H+ + NADH + GABA in the cytosol. 1-pyrroline dehydrogenase (EC 1.2.1.19, 1.5.1.35), encoded by k141_149502_4_1392.